Tyrosine metabolism in Klebsiella pneumoniae UHKPC04
Subsystem of AGORA2 Klebsiella pneumoniae UHKPC04, a genome-scale metabolic model of Klebsiella pneumoniae UHKPC04, version 2.01. It holds 22 reactions and 54 genes.
Reactions are grouped by the subsystem they have in other AGORA2 strains.

1. 3, 4-Dihydroxyphenylethyleneglycol:NAD+ Oxidoreductase, EC 1.1.1.1
   3,4-Dihydroxymandelaldehyde + H+ + NADH ⇌ 3,4-Dihydroxyphenylethyleneglycol + NAD+  (cytoplasm)
   Genes: WP_002901258.1 or HK33_RS14445 or HK33_RS07760 or WP_002886990.1 or WP_002901714.1 or HK33_RS10515 or HK33_RS05155 or WP_004151585.1 or WP_002904422.1 or HK33_RS13230 or HK33_RS17025 or WP_004151427.1 or WP_004151164.1 or HK33_RS07630

2. 3-Hydroxyphenylacetate,NADH:oxygen oxidoreductase (3-hydroxylating), EC 1.14.13.3
   3-Hydroxyphenylacetate + H+ + NADH + O2 → (3,4-dihydroxyphenyl)acetate + H2O + NAD+  (cytoplasm)
   Genes: HK33_RS03150 or WP_002887467.1

3. 3,4-dihydroxyphenylacetate 2,3-dioxygenase, EC 1.13.11.15
   (3,4-dihydroxyphenyl)acetate + O2 → 5-Carboxymethyl-2-hydroxymuconate semialdehyde + H+  (cytoplasm)
   Genes: HK33_RS03180 or WP_002887492.1 or HK33_RS03180 or WP_002887492.1

4. 4 carboxy 2 hydroxymuconate 6 semialdehyde dehydrogenase, EC 1.1.1.312
   5-Carboxymethyl-2-hydroxymuconate semialdehyde + H2O + NAD+ → 5-Carboxymethyl-2-hydroxymuconate + 2 H+ + NADH  (cytoplasm)
   Genes: WP_002887494.1 or HK33_RS03185

5. 5 carboxymethyl 2 hydroxymuconate delta isomerase, EC 5.3.3.10
   5-Carboxymethyl-2-hydroxymuconate ⇌ 5-Carboxy-2-oxohept-3-enedioate  (cytoplasm)
   Genes: HK33_RS03175

6. 5 carboxy 2 oxohept 3 enedioate decarboxylation, EC 4.1.1.68
   5-Carboxy-2-oxohept-3-enedioate + H+ → 2-Hydroxyhepta-2-4-dienedioate + CO2  (cytoplasm)
   Genes: HK33_RS03195 or HK33_RS03190

7. 2-hydroxyhepta-2,4-diene-1,7-dioate isomerase, EC 4.1.1.68
   2-Hydroxyhepta-2-4-dienedioate ⇌ 2-Oxohept-3-ene-1,7-dioate  (cytoplasm)
   Genes: WP_002887498.1 or WP_002887500.1 or HK33_RS03195 or HK33_RS03190

8. 2-oxo-hept-3-ene-1,7-dioate hydratase, EC 4.2.1.-
   2-Oxohept-3-ene-1,7-dioate + H2O → 2,4-Dihydroxyhept-2-enedioate  (cytoplasm)
   Genes: WP_002887487.1 or HK33_RS03170

9. 2,4-dihydroxyhept-2-ene-1,7-dioic acid aldolase, EC 4.1.2.52
   2,4-Dihydroxyhept-2-enedioate → Pyruvate + Succinic semialdehyde  (cytoplasm)
   Genes: HK33_RS03165

10. Dopachrome Tautomerase, EC 5.3.3.12
   L-dopachromate ⇌ 5,6-dihydroxyindole-2-carboxylate  (cytoplasm)
   Genes: HK33_RS16755

11. Arogenate dehydrogenase (NAD+), EC 1.3.1.43
   L-Arogenate + NAD+ ⇌ CO2 + NADH + L-tyrosine  (cytoplasm)
   Genes: 1284823.3.843_10_23.peg

12. 2-iminoacetate synthase
   S-Adenosyl-L-methionine + NADPH + L-tyrosine ⇌ 5-Deoxyadenosine + H+ + Iminoglycine + L-methionine + NADP+ + p-Cresol  (cytoplasm)
   Genes: 1284823.3.2986.peg

13. Tyrosine Transaminase, EC 2.6.1.1, 2.6.1.5, 2.6.1.57, 2.6.1.9
   2-Oxoglutarate + L-tyrosine ⇌ 3-(4-hydroxyphenyl)pyruvate + L-glutamate  (cytoplasm)
   Genes: 1284823.3.1941_21.peg or 1284823.3.3588_16.peg or 1284823.3.3592_21.peg or 1284823.3.361_16.peg or 1284823.3.4333_21.peg or 1284823.3.4334_21.peg or 1284823.3.4606_21.peg or 1284823.3.5078_20.peg or 1284823.3.590_21.peg or 1284823.3.608_21.peg or 1284823.3.922_21.peg

14. 4-Hydroxyphenylpyruvate:Oxygen Oxidoreductase, EC 1.13.11.27
   3-(4-hydroxyphenyl)pyruvate + O2 → CO2 + homogentisate  (cytoplasm)
   Genes: HK33_RS19890 or WP_004151843.1 or HK33_RS19890 or WP_004151843.1

15. 4-Hydroxyphenylpyruvate:oxygen oxidoreductase (decarboxylating)
   2 3-(4-hydroxyphenyl)pyruvate + O2 → 2 4-hydroxyphenylacetate + 2 CO2  (cytoplasm)
   Genes: WP_002896406.1

16. 4-hydroxyphenylacetate,nadh[c]:oxygen oxidoreductase (3-hydroxylating), EC 1.14.13.3
   4-hydroxyphenylacetate + H+ + NADH + O2 → (3,4-dihydroxyphenyl)acetate + H2O + NAD+  (cytoplasm)
   Genes: HK33_RS03150 or WP_002887467.1

17. 3-Maleylpyruvate cis-trans-isomerase
   Maleylpyruvate ⇌ 3-Fumarylpyruvate  (cytoplasm)
   Genes: WP_002891856.1 or WP_002920140.1

18. prephenate dehydrogenase, EC 1.3.1.12
   NAD+ + Prephenate → 3-(4-hydroxyphenyl)pyruvate + CO2 + NADH  (cytoplasm)
   Genes: 1284823.3.843_10_23.peg

19. PrephenateNADP+ oxidoreductase(decarboxylating), EC 1.3.1.13
   NADP+ + Prephenate → 3-(4-hydroxyphenyl)pyruvate + CO2 + NADPH  (cytoplasm)
   Genes: HK33_RS22705

20. ATP:[protein]-L-tyrosine O-phosphotransferase (receptor-type)
   ATP + H+ + Protein tyrosine ⇌ Protein Tyrosine Phosphate + ADP  (cytoplasm)
   Genes: WP_002917727.1 or WP_004141189.1 or WP_002906026.1 or WP_002888340.1

21. Catechol O-Methyltransferase, EC 2.1.1.6
   S-Adenosyl-L-methionine + Tyramine → N-methyltyraminium + S-Adenosyl-L-homocysteine + H+  (cytoplasm)
   Genes: HK33_RS11850

22. Tyramine:Oxygen Oxidoreductase (Deaminating) (Flavin-Containing) (Cytosol), EC 1.4.3.21, 1.4.3.4, 1.4.9.2, 1.4.99.4
   H2O + O2 + Tyramine → (4-hydroxyphenyl)acetaldehyde + Hydrogen peroxide + Ammonium  (cytoplasm)
   Genes: HK33_RS09120